Anthocyanin biosynthesis in Levilactobacillus brevis
Subsystem of Lactobacillus brevis strain ZG1 (Tjmoutinho/Lactobacillus), a genome-scale metabolic model of Levilactobacillus brevis. It holds 6 reactions and 1 gene.
The model file names no subsystems; reactions are grouped by the subsystem or pathway that their identifiers have in BiGG, VMH, KEGG or MetaCyc, so a group may be only a fragment of its pathway.

- 4-Coumaroyl-CoA + Pelargonin <=> CoA + Pelargonidin 3-O-beta-D-glucoside 5-O-(6-coumaroyl-beta-D-glucoside) in the cytosol. hydroxycinnamoyl-CoA:anthocyanidin 3,5-diglucoside 5-O-glucoside-6'''-O-hydroxycinnamoyltransferase (EC 2.3.1.153), encoded by 1580_._170_._peg_._952.
- Caffeoyl-CoA + Cyanin <=> CoA + Cyanidin 3-glucoside 5-caffeoylglucoside in the cytosol. hydroxycinnamoyl-CoA:anthocyanidin 3,5-diglucoside 5-O-glucoside-6'''-O-hydroxycinnamoyltransferase (EC 2.3.1.153), encoded by 1580_._170_._peg_._952.
- Caffeoyl-CoA + Delphin <=> CoA + Delphinidin 3-glucoside 5-caffoyl-glucoside in the cytosol. hydroxycinnamoyl-CoA:anthocyanidin 3,5-diglucoside 5-O-glucoside-6'''-O-hydroxycinnamoyltransferase (EC 2.3.1.153), encoded by 1580_._170_._peg_._952.
- 4-Coumaroyl-CoA + Delphin <=> CoA + Delphinidin 3-O-beta-D-glucoside 5-O-(6-coumaroyl-beta-D-glucoside) in the cytosol. hydroxycinnamoyl-CoA:anthocyanidin 3,5-diglucoside 5-O-glucoside-6'''-O-hydroxycinnamoyltransferase (EC 2.3.1.153), encoded by 1580_._170_._peg_._952.
- Caffeoyl-CoA + Pelargonin <=> CoA + Pelargonidin 3-glucoside 5-caffeoylglucoside in the cytosol. hydroxycinnamoyl-CoA:anthocyanidin 3,5-diglucoside 5-O-glucoside-6'''-O-hydroxycinnamoyltransferase (EC 2.3.1.153), encoded by 1580_._170_._peg_._952.
- 4-Coumaroyl-CoA + Cyanin <=> CoA + Cyanidin 3-O-beta-D-glucoside 5-O-(6-coumaroyl-beta-D-glucoside) in the cytosol. hydroxycinnamoyl-CoA:anthocyanidin 3,5-diglucoside 5-O-glucoside-6'''-O-hydroxycinnamoyltransferase (EC 2.3.1.153), encoded by 1580_._170_._peg_._952.